AGORA 1.03 Eubacterium rectale M104/1: Tryptophan metabolism
Organism: Eubacterium rectale M104/1
10 reactions and 9 genes.

1. Acetyl Coenzyme A C-Acetyltransferase, EC 2.3.1.9
   2 Acetyl-CoA <-> Acetoacetyl-CoA + CoA  (cytosol)
   Genes: 657317.3.peg.2986 or 657317.3.peg.2986

2. anthranilate synthase, EC 4.1.3.27
   chorismate + L-glutamine -> anthranilate + L-glutamate(1-) + H+ + pyruvate  (cytosol)
   Genes: 657317.3.peg.1829 and 657317.3.peg.1831

3. anthranilate phosphoribosyltransferase, EC 2.4.2.18
   anthranilate + 5-Phospho-alpha-D-ribose 1-diphosphate -> Diphosphate + N-(5-Phospho-D-ribosyl)anthranilate  (cytosol)
   Genes: 657317.3.peg.1828

4. phosphoribosylanthranilate isomerase, EC 5.3.1.24
   N-(5-Phospho-D-ribosyl)anthranilate <-> 1-(2-Carboxyphenylamino)-1-deoxy-D-ribulose 5-phosphate  (cytosol)
   Genes: 657317.3.peg.1115

5. indole-3-glycerol-phosphate synthase, EC 4.1.1.48
   1-(2-Carboxyphenylamino)-1-deoxy-D-ribulose 5-phosphate + H+ -> C-(3-Indolyl)-glycerol 3-phosphate + CO2 + H2O  (cytosol)
   Genes: 657317.3.peg.1827

6. tryptophan synthase (indoleglycerol phosphate), EC 4.2.1.20
   C-(3-Indolyl)-glycerol 3-phosphate + L-serine -> Glyceraldehyde 3-phosphate + H2O + L-tryptophan  (cytosol)
   Genes: 657317.3.peg.1825 and 657317.3.peg.1826

7. tryptophan transaminase, EC 2.6.1.27
   2-Oxoglutarate + L-tryptophan <-> L-glutamate(1-) + Indolepyruvate  (cytosol)
   Genes: 657317.3.peg.2437

8. tryptophan synthase (indoleglycerol phosphate), EC 4.1.2.8, 4.2.1.20
   C-(3-Indolyl)-glycerol 3-phosphate -> Glyceraldehyde 3-phosphate + Indole  (cytosol)
   Genes: 657317.3.peg.1825 and 657317.3.peg.1826

9. tryptophan synthase (indole), EC 4.2.1.122, 4.2.1.20
   Indole + L-serine -> H2O + L-tryptophan  (cytosol)
   Genes: 657317.3.peg.1825 and 657317.3.peg.1826

10. anthranilate synthase 2, EC 4.1.3.27
   chorismate + Ammonium -> anthranilate + H2O + H+ + pyruvate  (cytosol)
   Genes: 657317.3.peg.1829 and 657317.3.peg.1831

Genes: 657317.3.peg.2986, 657317.3.peg.1828, 657317.3.peg.1829, 657317.3.peg.1831, 657317.3.peg.1827, 657317.3.peg.1115, 657317.3.peg.1825, 657317.3.peg.1826, 657317.3.peg.2437